A KEGG organism pathway
Organism: Pleomorphomonas sp. SM30 (Prokaryotes > Bacteria > Alphaproteobacteria > Pleomorphomonas) (part 4 of 9)
Genes are placed on KEGG's reference pathway by orthology. The organism may not use every step.

Reaction sequence 57
(8) Precorrin 6Y <=> Precorrin 8X. 2 S-Adenosyl-L-methionine + Precorrin 6Y <=> 2 S-Adenosyl-L-homocysteine + Precorrin 8X + CO2 (R05149, EC 2.1.1.132). Catalysed by precorrin-6B C5,15-methyltransferase / cobalt-precorrin-6B C5,C15-methyltransferase: cobL (OHA_1_04099).
(9) Precorrin 8X <=> Hydrogenobyrinate (R05177, EC 5.4.99.61). Catalysed by precorrin-8X/cobalt-precorrin-8 methylmutase: cobH (OHA_1_04103).
(10) Hydrogenobyrinate <=> Hydrogenobyrinate a,c diamide. Hydrogenobyrinate + 2 L-Glutamine + 2 ATP + 2 H2O <=> Hydrogenobyrinate a,c diamide + 2 Orthophosphate + 2 L-Glutamate + 2 ADP (R05224, EC 6.3.5.9). Catalysed by cobyrinic acid a,c-diamide synthase: cobB (OHA_1_04096).
(11) Hydrogenobyrinate a,c diamide <=> Cob(II)yrinate a,c diamide. Hydrogenobyrinate a,c diamide + Cobalt ion + ATP + H2O <=> Cob(II)yrinate a,c diamide + Orthophosphate + ADP + H+ (R05227, EC 6.6.1.2). Catalysed by cobaltochelatase CobN: cobN (OHA_1_04105); cobaltochelatase CobS: cobS_2 (OHA_1_02650); cobaltochelatase CobT: cobT (OHA_1_02651).

Reaction sequence 58 (genes listed for only part of it)
(1) Uroporphyrinogen III <=> Precorrin 2. Reaction R03194 (cysG), as in step 1 of reaction sequence 57.
(2) Precorrin 2 <=> Sirohydrochlorin. Precorrin 2 + NAD+ <=> Sirohydrochlorin + NADH + H+ (R03947, EC 1.3.1.76). Catalysed by uroporphyrin-III C-methyltransferase / precorrin-2 dehydrogenase / sirohydrochlorin ferrochelatase: cysG.
(3) Sirohydrochlorin <=> Cobalt-sirohydrochlorin. Reaction R05807. No gene is listed for this step.
(4) Cobalt-sirohydrochlorin <=> Cobalt-factor III. Cobalt-sirohydrochlorin + S-Adenosyl-L-methionine <=> Cobalt-factor III + S-Adenosyl-L-homocysteine (R05808, EC 2.1.1.151). Catalysed by precorrin-2/cobalt-factor-2 C20-methyltransferase: cobI.
(5) Cobalt-factor III <=> Cobalt-precorrin 4. S-Adenosyl-L-methionine + Cobalt-factor III + Reduced acceptor <=> S-Adenosyl-L-homocysteine + Cobalt-precorrin 4 + Acceptor (R11580, EC 2.1.1.272). Catalysed by precorrin-3B C17-methyltransferase / cobalt-factor III methyltransferase: cobJ.
(6) Cobalt-precorrin 4 <=> Cobalt-precorrin 5A. Cobalt-precorrin 4 + S-Adenosyl-L-methionine <=> Cobalt-precorrin 5A + S-Adenosyl-L-homocysteine (R05810, EC 2.1.1.271). Catalysed by precorrin-4/cobalt-precorrin-4 C11-methyltransferase: cobM.
(7) Cobalt-precorrin 5A <=> Cobalt-precorrin 5B. Cobalt-precorrin 5A + H2O <=> Cobalt-precorrin 5B + Acetaldehyde (R07772, EC 3.7.1.12). Catalysed by cobalt-precorrin 5A hydrolase: OHA_1_04098.
(8) Cobalt-precorrin 5B <=> Cobalt-precorrin 6. Reaction R07773. No gene is listed for this step.
(9) Cobalt-precorrin 6 <=> Cobalt-dihydro-precorrin 6. Cobalt-precorrin 6 + NADH + H+ <=> Cobalt-dihydro-precorrin 6 + NAD+ (R05812, EC 1.3.1.106). Catalysed by precorrin-6A/cobalt-precorrin-6A reductase: cobK.
(10) Cobalt-dihydro-precorrin 6 <=> Cobalt-precorrin 7. Cobalt-dihydro-precorrin 6 + S-Adenosyl-L-methionine <=> Cobalt-precorrin 7 + S-Adenosyl-L-homocysteine + CO2 (R07774, EC 2.1.1.196). Catalysed by precorrin-6B C5,15-methyltransferase / cobalt-precorrin-6B C5,C15-methyltransferase: cobL.
(11) Cobalt-precorrin 7 <=> Cobalt-precorrin 8. Cobalt-precorrin 7 + S-Adenosyl-L-methionine <=> Cobalt-precorrin 8 + S-Adenosyl-L-homocysteine (R07775, EC 2.1.1.289). Catalysed by precorrin-6B C5,15-methyltransferase / cobalt-precorrin-6B C5,C15-methyltransferase: cobL.
(12) Cobalt-precorrin 8 <=> Cobyrinate (R05814, EC 5.4.99.60). Catalysed by precorrin-8X/cobalt-precorrin-8 methylmutase: cobH.
(13) Cobyrinate <=> Cob(II)yrinate a,c diamide. Cobyrinate + 2 L-Glutamine + 2 ATP + 2 H2O <=> Cob(II)yrinate a,c diamide + 2 L-Glutamate + 2 ADP + 2 Orthophosphate (R05815, EC 6.3.5.11). Catalysed by cobyrinic acid a,c-diamide synthase: cobB.

Reaction sequence 59 (genes listed for only part of it)
(1) beta-D-Glucose 6-phosphate <=> D-Glucono-1,5-lactone 6-phosphate. Reaction R02736 (zwf), as in step 1 of reaction sequence 27. Alternatively: beta-D-Glucose 6-phosphate + NAD+ <=> D-Glucono-1,5-lactone 6-phosphate + NADH + H+ (R10907, EC 1.1.1.363). Catalysed by glucose-6-phosphate 1-dehydrogenase: zwf.
(2) D-Glucono-1,5-lactone 6-phosphate <=> 6-Phospho-D-gluconate. Reaction R02035 (pgl_2), as in step 2 of reaction sequence 27.
(3) 6-Phospho-D-gluconate <=> D-Ribulose 5-phosphate. Reaction R01528 or R10221. No gene is listed for this step.
(4) D-Ribulose 5-phosphate <=> D-Xylulose 5-phosphate. Reaction R01529 (rpe_1, rpe), as in step 4 of reaction sequence 22.
(5) From the product of step 3: D-Ribulose 5-phosphate <=> D-Ribose 5-phosphate. Reaction R01056 (rpiA), as in step 5 of reaction sequence 22.
(6) D-Ribose 5-phosphate + D-Xylulose 5-phosphate <=> Sedoheptulose 7-phosphate + D-Glyceraldehyde 3-phosphate. Reaction R01641 (tktA), as in step 3 of reaction sequence 22.
(7) Sedoheptulose 7-phosphate + D-Glyceraldehyde 3-phosphate <=> D-Erythrose 4-phosphate + D-Fructose 6-phosphate. Reaction R08575 (tal), as in step 2 of reaction sequence 22.
(8) D-Erythrose 4-phosphate + D-Xylulose 5-phosphate <=> D-Fructose 6-phosphate + D-Glyceraldehyde 3-phosphate. Reaction R01067 (tktA), as in step 1 of reaction sequence 22.
(9) D-Fructose 6-phosphate <=> alpha-D-Glucose 6-phosphate. Reaction R13199 (pgi), as in step 2 of reaction sequence 7.
(10) alpha-D-Glucose 6-phosphate <=> beta-D-Glucose 6-phosphate (R02739, EC 5.3.1.9). Catalysed by glucose-6-phosphate isomerase: pgi.

Reaction sequence 60 (genes listed for only part of it)
(1) L-Glutamate <=> L-Glutamyl-tRNA(Glu). tRNA(Glu) + L-Glutamate + ATP <=> L-Glutamyl-tRNA(Glu) + Diphosphate + AMP (R05578, EC 6.1.1.17). Catalysed by glutamyl-tRNA synthetase: gltX_2 (OHA_1_03208).
(2) L-Glutamyl-tRNA(Glu) <=> (S)-4-Amino-5-oxopentanoate. Reaction R04109. No gene is listed for this step.
(3) (S)-4-Amino-5-oxopentanoate <=> 5-Aminolevulinate. 5-Aminolevulinate <=> (S)-4-Amino-5-oxopentanoate (R02272, EC 5.4.3.8). Catalysed by glutamate-1-semialdehyde 2,1-aminomutase: hemL1 (OHA_1_02982).
(4) 5-Aminolevulinate <=> Porphobilinogen. 2 5-Aminolevulinate <=> Porphobilinogen + 2 H2O (R00036, EC 4.2.1.24). Catalysed by porphobilinogen synthase: hemB (OHA_1_01187).
(5) Porphobilinogen <=> Hydroxymethylbilane. 4 Porphobilinogen + H2O <=> Hydroxymethylbilane + 4 Ammonia (R00084, EC 2.5.1.61). Catalysed by hydroxymethylbilane synthase: hemC (OHA_1_03080).
(6) Hydroxymethylbilane <=> Uroporphyrinogen III. Hydroxymethylbilane <=> Uroporphyrinogen III + H2O (R03165, EC 4.2.1.75). Catalysed by uroporphyrinogen-III synthase: OHA_1_03079.
(7) Uroporphyrinogen III <=> Coproporphyrinogen III. Uroporphyrinogen III <=> Coproporphyrinogen III + 4 CO2 (R03197, EC 4.1.1.37). Catalysed by uroporphyrinogen decarboxylase: hemE (OHA_1_02999).
(8) Coproporphyrinogen III <=> Protoporphyrinogen IX. Coproporphyrinogen III + Oxygen <=> Protoporphyrinogen IX + 2 CO2 + 2 H2O (R03220, EC 1.3.3.3). Catalysed by coproporphyrinogen III oxidase: hemF (OHA_1_01973). Alternatively: Coproporphyrinogen III + 2 S-Adenosyl-L-methionine <=> Protoporphyrinogen IX + 2 CO2 + 2 L-Methionine + 2 5'-Deoxyadenosine (R06895, EC 1.3.98.3). Catalysed by oxygen-independent coproporphyrinogen III oxidase: hemN_2 (OHA_1_03791).
(9) Protoporphyrinogen IX <=> Protoporphyrin. Protoporphyrinogen IX + 3 Acceptor <=> Protoporphyrin + 3 Reduced acceptor (R12605, EC 1.3.99.-). Catalysed by protoporphyrinogen IX oxidase: OHA_1_03000.
(10) Protoporphyrin <=> Heme. Protoporphyrin + Fe2+ <=> Heme + 2 H+ (R00310, EC 4.98.1.1). Catalysed by protoporphyrin/coproporphyrin ferrochelatase: hemH (OHA_1_03492).

Reaction sequence 61
(1) Glycine <=> L-Serine. Reaction R00945 (glyA), as in step 4 of reaction sequence 16.
(2) L-Serine <=> Hydroxypyruvate. L-Serine + Glyoxylate <=> Hydroxypyruvate + Glycine (R00588, EC 2.6.1.45). Catalysed by alanine-glyoxylate transaminase / serine-glyoxylate transaminase / serine-pyruvate transaminase: sga (OHA_1_00682).
(3) Hydroxypyruvate <=> D-Glycerate. D-Glycerate + NAD+ <=> Hydroxypyruvate + NADH + H+ (R01388, EC 1.1.1.26, 1.1.1.81). Catalysed by glyoxylate reductase: OHA_1_03263; glyoxylate/hydroxypyruvate reductase: ghrA (OHA_1_02315).
(4) D-Glycerate <=> 2-Phospho-D-glycerate. D-Glycerate + ATP <=> 2-Phospho-D-glycerate + ADP (R08572, EC 2.7.1.165). Catalysed by glycerate 2-kinase: gck (OHA_1_04323).
(5) 2-Phospho-D-glycerate <=> Phosphoenolpyruvate. Reaction R00658 (eno), as in step 9 of reaction sequence 7.
(6) Phosphoenolpyruvate <=> Oxaloacetate. Reaction R00345 (ppc), as in step 3 of reaction sequence 56.
(7) Oxaloacetate <=> (S)-Malate. Reaction R00342 (mdh), as in step 10 of reaction sequence 2.
(8) (S)-Malate <=> L-Malyl-CoA. ATP + (S)-Malate + CoA <=> ADP + Orthophosphate + L-Malyl-CoA (R01256, EC 6.2.1.9). Catalysed by malate-CoA ligase subunit alpha: sucD_1 (OHA_1_00679); malate-CoA ligase subunit beta: sucC_1 (OHA_1_00680).
(9) L-Malyl-CoA <=> Glyoxylate. Reaction R00473 (mcl, citE), as in step 10 of reaction sequence 54.
(10) Glyoxylate <=> Glycine. Reaction R00588 (sga), as in step 2 of reaction sequence 61.

Reaction sequence 62 (genes listed for only part of it)
(1) UDP-N-acetyl-alpha-D-glucosamine <=> UDP-3-O-(3-hydroxytetradecanoyl)-N-acetylglucosamine. (3R)-3-Hydroxytetradecanoyl-[acyl-carrier protein] + UDP-N-acetyl-alpha-D-glucosamine <=> Acyl-carrier protein + UDP-3-O-(3-hydroxytetradecanoyl)-N-acetylglucosamine (R04567, EC 2.3.1.129). Catalysed by UDP-N-acetylglucosamine acyltransferase: lpxA (OHA_1_00131).
(2) UDP-3-O-(3-hydroxytetradecanoyl)-N-acetylglucosamine <=> UDP-3-O-(3-hydroxytetradecanoyl)-D-glucosamine. UDP-3-O-(3-hydroxytetradecanoyl)-N-acetylglucosamine + H2O <=> UDP-3-O-(3-hydroxytetradecanoyl)-D-glucosamine + Acetate (R04587, EC 3.5.1.108). Catalysed by UDP-3-O-[3-hydroxymyristoyl] N-acetylglucosamine deacetylase: lpxC (OHA_1_04158).
(3) UDP-3-O-(3-hydroxytetradecanoyl)-D-glucosamine <=> UDP-2,3-bis(3-hydroxytetradecanoyl)glucosamine. UDP-3-O-(3-hydroxytetradecanoyl)-D-glucosamine + (3R)-3-Hydroxytetradecanoyl-[acyl-carrier protein] <=> UDP-2,3-bis(3-hydroxytetradecanoyl)glucosamine + Acyl-carrier protein (R04550, EC 2.3.1.191). Catalysed by UDP-3-O-[3-hydroxymyristoyl] glucosamine N-acyltransferase: lpxD_1 (OHA_1_00129).
(4) UDP-2,3-bis(3-hydroxytetradecanoyl)glucosamine <=> Lipid X. UDP-2,3-bis(3-hydroxytetradecanoyl)glucosamine + H2O <=> UMP + Lipid X (R04549, EC 3.6.1.54). Catalysed by UDP-2,3-diacylglucosamine hydrolase: OHA_1_00132.
(5) UDP-2,3-bis(3-hydroxytetradecanoyl)glucosamine + Lipid X <=> Lipid A disaccharide. UDP-2,3-bis(3-hydroxytetradecanoyl)glucosamine + Lipid X <=> UDP + Lipid A disaccharide (R04606, EC 2.4.1.182). Catalysed by lipid-A-disaccharide synthase: lpxB (OHA_1_00133).
(6) Lipid A disaccharide <=> 2,3,2'3'-Tetrakis(3-hydroxytetradecanoyl)-D-glucosaminyl-1,6-beta-D-glucosamine 1,4'-bisphosphate. ATP + Lipid A disaccharide <=> ADP + 2,3,2'3'-Tetrakis(3-hydroxytetradecanoyl)-D-glucosaminyl-1,6-beta-D-glucosamine 1,4'-bisphosphate (R04657, EC 2.7.1.130). Catalysed by tetraacyldisaccharide 4'-kinase: lpxK (OHA_1_01846).
(7) 2,3,2'3'-Tetrakis(3-hydroxytetradecanoyl)-D-glucosaminyl-1,6-beta-D-glucosamine 1,4'-bisphosphate <=> 3-Deoxy-D-manno-octulosonyl-lipid IV(A). 2,3,2'3'-Tetrakis(3-hydroxytetradecanoyl)-D-glucosaminyl-1,6-beta-D-glucosamine 1,4'-bisphosphate + CMP-3-deoxy-D-manno-octulosonate <=> 3-Deoxy-D-manno-octulosonyl-lipid IV(A) + CMP (R04658, EC 2.4.99.12). Catalysed by 3-deoxy-D-manno-octulosonic-acid transferase: waaA (OHA_1_01847).
(8) 3-Deoxy-D-manno-octulosonyl-lipid IV(A) <=> KDO2-lipid IVA. 3-Deoxy-D-manno-octulosonyl-lipid IV(A) + CMP-3-deoxy-D-manno-octulosonate <=> KDO2-lipid IVA + CMP (R05074, EC 2.4.99.13). Catalysed by 3-deoxy-D-manno-octulosonic-acid transferase: waaA.
(9) KDO2-lipid IVA <=> Lauroyl-KDO2-lipid IV(A). Dodecanoyl-[acyl-carrier protein] + KDO2-lipid IVA <=> Lauroyl-KDO2-lipid IV(A) + Acyl-carrier protein (R05146, EC 2.3.1.241). Catalysed by Kdo2-lipid IVA lauroyltransferase/acyltransferase: OHA_1_00776.
(10) Lauroyl-KDO2-lipid IV(A) <=> KDO2-lipid A. Reaction R05075. No gene is listed for this step.

Reaction sequence 63 (genes listed for only part of it)
(1) Cob(II)yrinate a,c diamide <=> Adenosyl cobyrinate a,c diamide. 2 ATP + 2 Cob(II)yrinate a,c diamide + [Reduced NADPH---hemoprotein reductase] <=> 2 Triphosphate + 2 Adenosyl cobyrinate a,c diamide + [Oxidized NADPH---hemoprotein reductase] (R12184, EC 2.5.1.17). Catalysed by cob(I)alamin adenosyltransferase: OHA_1_02729; cob(I)alamin adenosyltransferase: cobO (OHA_1_04109).
(2) Adenosyl cobyrinate a,c diamide <=> Adenosyl cobyrinate hexaamide. Adenosyl cobyrinate a,c diamide + 4 L-Glutamine + 4 ATP + 4 H2O <=> Adenosyl cobyrinate hexaamide + 4 L-Glutamate + 4 Orthophosphate + 4 ADP (R05225, EC 6.3.5.10). Catalysed by adenosylcobyric acid synthase: cobQ (OHA_1_04110).
(3) Adenosyl cobyrinate hexaamide <=> Adenosyl cobinamide. ATP + Adenosyl cobyrinate hexaamide + (R)-1-Aminopropan-2-ol <=> ADP + Orthophosphate + Adenosyl cobinamide (R07302, EC 6.3.1.10). Catalysed by adenosylcobinamide-phosphate synthase: OHA_1_04111.
(4) Adenosyl cobinamide <=> Adenosyl cobinamide phosphate. Adenosyl cobinamide + ATP <=> Adenosyl cobinamide phosphate + ADP (R05221, EC 2.7.1.156). Catalysed by adenosylcobinamide kinase / adenosylcobinamide-phosphate guanylyltransferase: cobP (OHA_1_02009). Alternatively: Adenosyl cobinamide + GTP <=> Adenosyl cobinamide phosphate + GDP (R06558, EC 2.7.1.156). Catalysed by adenosylcobinamide kinase / adenosylcobinamide-phosphate guanylyltransferase: cobP.
* Alternative to steps 3-4: Adenosyl cobyrinate hexaamide <=> Adenosyl cobinamide phosphate. Adenosyl cobyrinate hexaamide + D-1-Aminopropan-2-ol O-phosphate + ATP <=> Adenosyl cobinamide phosphate + ADP + Orthophosphate (R06529, EC 6.3.1.10). Catalysed by adenosylcobinamide-phosphate synthase: OHA_1_04111.
(5) Adenosyl cobinamide phosphate <=> Adenosine-GDP-cobinamide. Adenosyl cobinamide phosphate + GTP <=> Adenosine-GDP-cobinamide + Diphosphate (R05222, EC 2.7.7.62). Catalysed by adenosylcobinamide kinase / adenosylcobinamide-phosphate guanylyltransferase: cobP.
(6) New starting compound: Dimethylbenzimidazole <=> N1-(5-Phospho-alpha-D-ribosyl)-5,6-dimethylbenzimidazole. Nicotinate D-ribonucleotide + Dimethylbenzimidazole <=> Nicotinate + N1-(5-Phospho-alpha-D-ribosyl)-5,6-dimethylbenzimidazole + H+ (R04148, EC 2.4.2.21). Catalysed by nicotinate-nucleotide--dimethylbenzimidazole phosphoribosyltransferase: cobU (OHA_1_01447).
(7) N1-(5-Phospho-alpha-D-ribosyl)-5,6-dimethylbenzimidazole <=> alpha-Ribazole. Reaction R04594. No gene is listed for this step.
(8) Adenosine-GDP-cobinamide + alpha-Ribazole <=> Cobamide coenzyme. Cobamide coenzyme + GMP <=> Adenosine-GDP-cobinamide + alpha-Ribazole (R05223, EC 2.7.8.26). Catalysed by adenosylcobinamide-GDP ribazoletransferase: cobS_1 (OHA_1_01448).

Reaction sequence 64 (genes listed for only part of it)
(1) GTP <=> 2,5-Diamino-6-(5-phospho-D-ribosylamino)pyrimidin-4(3H)-one. GTP + 4 H2O <=> Formate + 2,5-Diamino-6-(5-phospho-D-ribosylamino)pyrimidin-4(3H)-one + 2 Orthophosphate (R00425, EC 3.5.4.25). Catalysed by 3,4-dihydroxy 2-butanone 4-phosphate synthase / GTP cyclohydrolase II: ribB (OHA_1_00246), ribBA (OHA_1_03574).
(2) 2,5-Diamino-6-(5-phospho-D-ribosylamino)pyrimidin-4(3H)-one <=> 5-Amino-6-(5'-phosphoribosylamino)uracil. 2,5-Diamino-6-(5-phospho-D-ribosylamino)pyrimidin-4(3H)-one + H2O <=> 5-Amino-6-(5'-phosphoribosylamino)uracil + Ammonia (R03459, EC 3.5.4.26). Catalysed by diaminohydroxyphosphoribosylaminopyrimidine deaminase / 5-amino-6-(5-phosphoribosylamino)uracil reductase: ribD (OHA_1_01134).
(3) 5-Amino-6-(5'-phosphoribosylamino)uracil <=> 5-Amino-6-(5'-phospho-D-ribitylamino)uracil. 5-Amino-6-(5'-phospho-D-ribitylamino)uracil + NADP+ <=> 5-Amino-6-(5'-phosphoribosylamino)uracil + NADPH + H+ (R03458, EC 1.1.1.193). Catalysed by diaminohydroxyphosphoribosylaminopyrimidine deaminase / 5-amino-6-(5-phosphoribosylamino)uracil reductase: ribD.
(4) 5-Amino-6-(5'-phospho-D-ribitylamino)uracil <=> 5-Amino-6-(1-D-ribitylamino)uracil. Reaction R07280. No gene is listed for this step.
(5) New starting compound: D-Ribulose 5-phosphate <=> L-3,4-Dihydroxybutan-2-one 4-phosphate. D-Ribulose 5-phosphate <=> L-3,4-Dihydroxybutan-2-one 4-phosphate + Formate (R07281, EC 4.1.99.12). Catalysed by 3,4-dihydroxy 2-butanone 4-phosphate synthase: ribB; 3,4-dihydroxy 2-butanone 4-phosphate synthase / GTP cyclohydrolase II: ribB, ribBA.
(6) 5-Amino-6-(1-D-ribitylamino)uracil + L-3,4-Dihydroxybutan-2-one 4-phosphate <=> 6,7-Dimethyl-8-(D-ribityl)lumazine. 5-Amino-6-(1-D-ribitylamino)uracil + L-3,4-Dihydroxybutan-2-one 4-phosphate <=> 6,7-Dimethyl-8-(D-ribityl)lumazine + 2 H2O + Orthophosphate (R04457, EC 2.5.1.78). Catalysed by 6,7-dimethyl-8-ribityllumazine synthase: ribH2 (OHA_1_00440), ribH1 (OHA_1_01132).
(7) 6,7-Dimethyl-8-(D-ribityl)lumazine <=> Riboflavin. 2 6,7-Dimethyl-8-(D-ribityl)lumazine <=> Riboflavin + 5-Amino-6-(1-D-ribitylamino)uracil (R00066, EC 2.5.1.9). Catalysed by riboflavin synthase: ribE (OHA_1_01133).
(8) Riboflavin <=> FMN. ATP + Riboflavin <=> ADP + FMN (R00549, EC 2.7.1.26). Catalysed by riboflavin kinase / FMN adenylyltransferase: ribF (OHA_1_01878).
(9) FMN <=> FAD. ATP + FMN <=> Diphosphate + FAD (R00161, EC 2.7.7.2). Catalysed by riboflavin kinase / FMN adenylyltransferase: ribF.

Reaction sequence 65
(1) ADP <=> dADP. dADP + Thioredoxin disulfide + H2O <=> Thioredoxin + ADP (R02017, EC 1.17.4.1). Catalysed by ribonucleoside-diphosphate reductase alpha chain: nrdJ (OHA_1_00289).
(2) dADP <=> dATP. ATP + dADP <=> ADP + dATP (R01137, EC 2.7.4.6). Catalysed by nucleoside-diphosphate kinase: ndk.
(3) New starting compound: GDP <=> dGDP. dGDP + Thioredoxin disulfide + H2O <=> GDP + Thioredoxin (R02019, EC 1.17.4.1). Catalysed by ribonucleoside-diphosphate reductase alpha chain: nrdJ.
(4) dGDP <=> dGTP. ATP + dGDP <=> ADP + dGTP (R01857, EC 2.7.4.6). Catalysed by nucleoside-diphosphate kinase: ndk.
(5) New starting compound: CDP <=> dCDP. dCDP + Thioredoxin disulfide + H2O <=> Thioredoxin + CDP (R02024, EC 1.17.4.1). Catalysed by ribonucleoside-diphosphate reductase alpha chain: nrdJ.
(6) dCDP <=> dCTP. ATP + dCDP <=> ADP + dCTP (R02326, EC 2.7.4.6). Catalysed by nucleoside-diphosphate kinase: ndk.
(7) New starting compound: UDP <=> dUDP. dUDP + Thioredoxin disulfide + H2O <=> Thioredoxin + UDP (R02018, EC 1.17.4.1). Catalysed by ribonucleoside-diphosphate reductase alpha chain: nrdJ.
(8) dUDP <=> dUTP. ATP + dUDP <=> ADP + dUTP (R02331, EC 2.7.4.6). Catalysed by nucleoside-diphosphate kinase: ndk.

Reaction sequence 66 (genes listed for only part of it)
(1) L-Aspartate <=> 4-Phospho-L-aspartate. Reaction R00480 (lysC), as in step 1 of reaction sequence 8.
(2) 4-Phospho-L-aspartate <=> L-Aspartate 4-semialdehyde. Reaction R02291 (asd2), as in step 2 of reaction sequence 8.
(3) L-Aspartate 4-semialdehyde <=> L-Homoserine. Reaction R01773 (hom), as in step 3 of reaction sequence 15. Alternatively: Reaction R01775 (hom), as in step 3 of reaction sequence 15.
(4) L-Homoserine <=> O-Succinyl-L-homoserine. Succinyl-CoA + L-Homoserine <=> CoA + O-Succinyl-L-homoserine (R01777, EC 2.3.1.46). Catalysed by homoserine O-acetyltransferase/O-succinyltransferase: metX (OHA_1_02759).
(5) O-Succinyl-L-homoserine <=> L-Cystathionine. Reaction R03260. No gene is listed for this step.
(6) From the product of step 3: L-Homoserine <=> O-Phospho-L-homoserine. Reaction R01771 (thrB), as in step 4 of reaction sequence 15.
(7) O-Phospho-L-homoserine <=> L-Cystathionine. Reaction R13363. No gene is listed for this step.
(8) L-Cystathionine <=> L-Homocysteine. L-Cystathionine + H2O <=> L-Homocysteine + Ammonia + Pyruvate (R01286, EC 4.4.1.13). Catalysed by cysteine-S-conjugate beta-lyase: metC (OHA_1_00569).
(9) L-Homocysteine <=> L-Methionine. 5-Methyltetrahydrofolate + L-Homocysteine <=> Tetrahydrofolate + L-Methionine (R00946, EC 2.1.1.13). Catalysed by 5-methyltetrahydrofolate--homocysteine methyltransferase: metH_1 (OHA_1_02122), metH_2 (OHA_1_02125).

Reaction sequence 67 (genes listed for only part of it)
(1) D-Glyceraldehyde 3-phosphate + Pyruvate <=> 1-Deoxy-D-xylulose 5-phosphate. Pyruvate + D-Glyceraldehyde 3-phosphate <=> 1-Deoxy-D-xylulose 5-phosphate + CO2 (R05636, EC 2.2.1.7). Catalysed by 1-deoxy-D-xylulose-5-phosphate synthase: dxs (OHA_1_01755).
(2) 1-Deoxy-D-xylulose 5-phosphate <=> 2-C-Methyl-D-erythritol 4-phosphate. 2-C-Methyl-D-erythritol 4-phosphate + NADP+ <=> 1-Deoxy-D-xylulose 5-phosphate + NADPH + H+ (R05688, EC 1.1.1.267). Catalysed by 1-deoxy-D-xylulose-5-phosphate reductoisomerase: dxr (OHA_1_00126).
(3) 2-C-Methyl-D-erythritol 4-phosphate <=> 4-(Cytidine 5'-diphospho)-2-C-methyl-D-erythritol. 2-C-Methyl-D-erythritol 4-phosphate + CTP <=> 4-(Cytidine 5'-diphospho)-2-C-methyl-D-erythritol + Diphosphate (R05633, EC 2.7.7.60). Catalysed by 2-C-methyl-D-erythritol 4-phosphate cytidylyltransferase / 2-C-methyl-D-erythritol 2,4-cyclodiphosphate synthase: ispF (OHA_1_00768).
(4) 4-(Cytidine 5'-diphospho)-2-C-methyl-D-erythritol <=> 2-Phospho-4-(cytidine 5'-diphospho)-2-C-methyl-D-erythritol. 4-(Cytidine 5'-diphospho)-2-C-methyl-D-erythritol + ATP <=> 2-Phospho-4-(cytidine 5'-diphospho)-2-C-methyl-D-erythritol + ADP (R05634, EC 2.7.1.148). Catalysed by 4-diphosphocytidyl-2-C-methyl-D-erythritol kinase: ispE (OHA_1_00504).
(5) 2-Phospho-4-(cytidine 5'-diphospho)-2-C-methyl-D-erythritol <=> 2-C-Methyl-D-erythritol 2,4-cyclodiphosphate. 2-Phospho-4-(cytidine 5'-diphospho)-2-C-methyl-D-erythritol <=> 2-C-Methyl-D-erythritol 2,4-cyclodiphosphate + CMP (R05637, EC 4.6.1.12). Catalysed by 2-C-methyl-D-erythritol 4-phosphate cytidylyltransferase / 2-C-methyl-D-erythritol 2,4-cyclodiphosphate synthase: ispF.
(6) 2-C-Methyl-D-erythritol 2,4-cyclodiphosphate <=> 1-Hydroxy-2-methyl-2-butenyl 4-diphosphate. 2-C-Methyl-D-erythritol 2,4-cyclodiphosphate + 2 Reduced ferredoxin <=> 1-Hydroxy-2-methyl-2-butenyl 4-diphosphate + H2O + 2 Oxidized ferredoxin (R08689, EC 1.17.7.1). Catalysed by (E)-4-hydroxy-3-methylbut-2-enyl-diphosphate synthase: ispG (OHA_1_02749). Alternatively: 1-Hydroxy-2-methyl-2-butenyl 4-diphosphate + H2O + Oxidized flavodoxin <=> 2-C-Methyl-D-erythritol 2,4-cyclodiphosphate + Reduced flavodoxin (R10859, EC 1.17.7.3). Catalysed by (E)-4-hydroxy-3-methylbut-2-enyl-diphosphate synthase: ispG.
(7) 1-Hydroxy-2-methyl-2-butenyl 4-diphosphate <=> Isopentenyl diphosphate. 1-Hydroxy-2-methyl-2-butenyl 4-diphosphate + 2 Reduced ferredoxin + 2 H+ <=> Isopentenyl diphosphate + 2 Oxidized ferredoxin + H2O (R05884, EC 1.17.7.4). Catalysed by 4-hydroxy-3-methylbut-2-en-1-yl diphosphate reductase: ispH (OHA_1_01821).
(8) Isopentenyl diphosphate <=> Dimethylallyl diphosphate. Reaction R01123. No gene is listed for this step.

Reaction sequence 68 (genes listed for only part of it)
(1) Malonyl-[acyl-carrier protein] <=> Malonyl-[acp] methyl ester. Reaction R09543. No gene is listed for this step.
(2) Malonyl-[acp] methyl ester <=> 3-Ketoglutaryl-[acp] methyl ester. Malonyl-[acp] methyl ester + Malonyl-[acyl-carrier protein] <=> 3-Ketoglutaryl-[acp] methyl ester + CO2 + Acyl-carrier protein (R10115, EC 2.3.1.179, 2.3.1.41). Catalysed by 3-oxoacyl-[acyl-carrier-protein] synthase I: fabB; 3-oxoacyl-[acyl-carrier-protein] synthase II: fabF.
(3) 3-Ketoglutaryl-[acp] methyl ester <=> 3-Hydroxyglutaryl-[acp] methyl ester. 3-Ketoglutaryl-[acp] methyl ester + NADPH + H+ <=> 3-Hydroxyglutaryl-[acp] methyl ester + NADP+ (R10116, EC 1.1.1.100). Catalysed by 3-oxoacyl-[acyl-carrier protein] reductase: fabG_1, fabG_2, fabG_3, fabG_4, fabG_5, linC.
(4) 3-Hydroxyglutaryl-[acp] methyl ester <=> Enoylglutaryl-[acp] methyl ester. 3-Hydroxyglutaryl-[acp] methyl ester <=> Enoylglutaryl-[acp] methyl ester + H2O (R10117, EC 4.2.1.59). Catalysed by 3-hydroxyacyl-[acyl-carrier-protein] dehydratase: fabZ.
(5) Enoylglutaryl-[acp] methyl ester <=> Glutaryl-[acp] methyl ester. Enoylglutaryl-[acp] methyl ester + NADPH + H+ <=> Glutaryl-[acp] methyl ester + NADP+ (R10118, EC 1.3.1.10). Catalysed by enoyl-[acyl-carrier protein] reductase I: fabI_1, fabI_2, fabI_3.
(6) Glutaryl-[acp] methyl ester <=> 3-Ketopimeloyl-[acp] methyl ester. Glutaryl-[acp] methyl ester + Malonyl-[acyl-carrier protein] <=> 3-Ketopimeloyl-[acp] methyl ester + CO2 + Acyl-carrier protein (R10119, EC 2.3.1.179, 2.3.1.41). Catalysed by 3-oxoacyl-[acyl-carrier-protein] synthase I: fabB; 3-oxoacyl-[acyl-carrier-protein] synthase II: fabF.
(7) 3-Ketopimeloyl-[acp] methyl ester <=> 3-Hydroxypimeloyl-[acp] methyl ester. 3-Ketopimeloyl-[acp] methyl ester + NADPH + H+ <=> 3-Hydroxypimeloyl-[acp] methyl ester + NADP+ (R10120, EC 1.1.1.100). Catalysed by 3-oxoacyl-[acyl-carrier protein] reductase: fabG_1, fabG_2, fabG_3, fabG_4, fabG_5, linC.
(8) 3-Hydroxypimeloyl-[acp] methyl ester <=> Enoylpimeloyl-[acp] methyl ester. 3-Hydroxypimeloyl-[acp] methyl ester <=> Enoylpimeloyl-[acp] methyl ester + H2O (R10121, EC 4.2.1.59). Catalysed by 3-hydroxyacyl-[acyl-carrier-protein] dehydratase: fabZ.
(9) Enoylpimeloyl-[acp] methyl ester <=> Pimeloyl-[acyl-carrier protein] methyl ester. Enoylpimeloyl-[acp] methyl ester + NADPH + H+ <=> Pimeloyl-[acyl-carrier protein] methyl ester + NADP+ (R10122, EC 1.3.1.10). Catalysed by enoyl-[acyl-carrier protein] reductase I: fabI_1, fabI_2, fabI_3.
(10) Pimeloyl-[acyl-carrier protein] methyl ester <=> Pimeloyl-[acyl-carrier protein]. Reaction R09725. No gene is listed for this step.

Reaction sequence 69 (genes listed for only part of it)
(1) L-Lysine <=> 5-Aminopentanamide. Reaction R00449. No gene is listed for this step.
(2) 5-Aminopentanamide <=> 5-Aminopentanoate. Reaction R02273. No gene is listed for this step.
(3) 5-Aminopentanoate <=> 5-Oxopentanoate. 5-Aminopentanoate + 2-Oxoglutarate <=> 5-Oxopentanoate + L-Glutamate (R02274, EC 2.6.1.48). Catalysed by 4-aminobutyrate aminotransferase / (S)-3-amino-2-methylpropionate transaminase / 5-aminovalerate transaminase: pvdH (OHA_1_02919).
(4) 5-Oxopentanoate <=> Glutarate. 5-Oxopentanoate + NAD+ + H2O <=> Glutarate + NADH + H+ (R02401, EC 1.2.1.20). Catalysed by succinate-semialdehyde dehydrogenase / glutarate-semialdehyde dehydrogenase: gabD1 (OHA_1_00016), davD (OHA_1_02918).
(5) Glutarate + 2-Oxoglutarate <=> (S)-2-Hydroxyglutarate + Succinate. Reaction R12216. No gene is listed for this step.
(6) (S)-2-Hydroxyglutarate <=> 2-Oxoglutarate. Reaction R12217. No gene is listed for this step.
(7) From the product of step 4: Glutarate <=> Glutaryl-CoA. Glutarate + Succinyl-CoA <=> Glutaryl-CoA + Succinate (R13035, EC 2.8.3.-). Catalysed by glutaryl-CoA transferase: bbsF_2 (OHA_1_00687).
(8) Glutaryl-CoA <=> Crotonoyl-CoA. Glutaryl-CoA + Electron-transferring flavoprotein <=> Crotonoyl-CoA + Reduced electron-transferring flavoprotein + CO2 (R02488, EC 1.3.8.6). Catalysed by glutaryl-CoA dehydrogenase: mmgC_1 (OHA_1_00685).
(9) Crotonoyl-CoA <=> (S)-3-Hydroxybutanoyl-CoA. Reaction R03026 (fadJ_1), as in step 26 of reaction sequence 53.
(10) (S)-3-Hydroxybutanoyl-CoA <=> Acetoacetyl-CoA. Reaction R01975 (fadJ_1, fadJ_2), as in step 27 of reaction sequence 53.
(11) Acetoacetyl-CoA <=> Acetyl-CoA. Reaction R00238 (fadA, phaA), as in step 28 of reaction sequence 53.

Reaction sequence 70
(1) L-Glutamine <=> Carbamoyl phosphate. 2 ATP + L-Glutamine + HCO3- + H2O <=> 2 ADP + Orthophosphate + L-Glutamate + Carbamoyl phosphate (R00575, EC 6.3.5.5). Catalysed by carbamoyl-phosphate synthase large subunit: carB (OHA_1_02176); carbamoyl-phosphate synthase small subunit: carA (OHA_1_02172).
(2) Carbamoyl phosphate <=> N-Carbamoyl-L-aspartate. Carbamoyl phosphate + L-Aspartate <=> Orthophosphate + N-Carbamoyl-L-aspartate (R01397, EC 2.1.3.2). Catalysed by aspartate carbamoyltransferase catalytic subunit: pyrB (OHA_1_00837).
(3) N-Carbamoyl-L-aspartate <=> (S)-Dihydroorotate. (S)-Dihydroorotate + H2O <=> N-Carbamoyl-L-aspartate (R01993, EC 3.5.2.3). Catalysed by dihydroorotase: lhyD (OHA_1_00196), pyrC (OHA_1_00836).
(4) (S)-Dihydroorotate <=> Orotate. (S)-Dihydroorotate + Quinone <=> Orotate + Hydroquinone (R01868, EC 1.3.5.2). Catalysed by dihydroorotate dehydrogenase: pyrD (OHA_1_02295).
(5) Orotate + 5-Phospho-alpha-D-ribose 1-diphosphate <=> Orotidine 5'-phosphate. Orotidine 5'-phosphate + Diphosphate <=> Orotate + 5-Phospho-alpha-D-ribose 1-diphosphate (R01870, EC 2.4.2.10). Catalysed by orotate phosphoribosyltransferase: pyrE (OHA_1_01190).
(6) Orotidine 5'-phosphate <=> UMP. Orotidine 5'-phosphate <=> UMP + CO2 (R00965, EC 4.1.1.23). Catalysed by orotidine-5'-phosphate decarboxylase: OHA_1_02019.

Reaction sequence 71
(1) UDP <=> dUDP. Reaction R02018 (nrdJ), as in step 7 of reaction sequence 65.
(2) dUDP <=> dUTP. Reaction R02331 (ndk), as in step 8 of reaction sequence 65.
(3) dUTP <=> dUMP. dUTP + H2O <=> dUMP + Diphosphate (R02100, EC 3.6.1.23). Catalysed by dUTP diphosphatase: dut (OHA_1_02991).
(4) dUMP <=> dTMP. dUMP + 5,10-Methylenetetrahydrofolate <=> Dihydrofolate + dTMP (R02101, EC 2.1.1.45). Catalysed by thymidylate synthase: thyA (OHA_1_04181).
(5) dTMP <=> dTDP. ATP + dTMP <=> ADP + dTDP (R02094, EC 2.7.4.9). Catalysed by dTMP kinase: tmk (OHA_1_00830).
(6) dTDP <=> dTTP. ATP + dTDP <=> ADP + dTTP (R02093, EC 2.7.4.6). Catalysed by nucleoside-diphosphate kinase: ndk.

Reaction sequence 72 (genes listed for only part of it)
(1) Chorismate <=> 4-Hydroxybenzoate. Reaction R01302. No gene is listed for this step.

The pathway described above: Metabolic pathways - Pleomorphomonas sp. SM30
KEGG pathway pleo01100
